AGORA2 Pseudomonas stutzeri SLG510A3 8: Exchange/demand reaction
Organism: Pseudomonas stutzeri SLG510A3 8
141 reactions and 110 genes.
Reactions are grouped by the subsystem they have in other AGORA2 strains.

1. Demand for ATP, Cytosolic (DM_atp_c_)
   ATP + H2O => ADP + H+ + phosphate  (cytoplasm)

2. DNA replication (dreplication)
   => DNA replication  (cytoplasm)
   Genes: Pseudomonas_stutzeri_SLG510A3_8__.RAST.CDS.3939 and unknown gene and Pseudomonas_stutzeri_SLG510A3_8__.RAST.CDS.3942 and Pseudomonas_stutzeri_SLG510A3_8__.RAST.CDS.2568 and Pseudomonas_stutzeri_SLG510A3_8__.RAST.CDS.1741 and Pseudomonas_stutzeri_SLG510A3_8__.RAST.CDS.611 and Pseudomonas_stutzeri_SLG510A3_8__.RAST.CDS.4 and Pseudomonas_stutzeri_SLG510A3_8__.RAST.CDS.2702 and unknown gene and Pseudomonas_stutzeri_SLG510A3_8__.RAST.CDS.654 and (Pseudomonas_stutzeri_SLG510A3_8__.RAST.CDS.255 or Pseudomonas_stutzeri_SLG510A3_8__.RAST.CDS.2028) and Pseudomonas_stutzeri_SLG510A3_8__.RAST.CDS.1740 and (Pseudomonas_stutzeri_SLG510A3_8__.RAST.CDS.4091 or Pseudomonas_stutzeri_SLG510A3_8__.RAST.CDS.2566) and Pseudomonas_stutzeri_SLG510A3_8__.RAST.CDS.2606 and Pseudomonas_stutzeri_SLG510A3_8__.RAST.CDS.749 and Pseudomonas_stutzeri_SLG510A3_8__.RAST.CDS.1 and unknown gene and Pseudomonas_stutzeri_SLG510A3_8__.RAST.CDS.2821 and Pseudomonas_stutzeri_SLG510A3_8__.RAST.CDS.3901 and Pseudomonas_stutzeri_SLG510A3_8__.RAST.CDS.2059 and Pseudomonas_stutzeri_SLG510A3_8__.RAST.CDS.2 and unknown gene and Pseudomonas_stutzeri_SLG510A3_8__.RAST.CDS.1488

3. Protein biosynthesis (pbiosynthesis)
   => Protein biosynthesis  (cytoplasm)
   Genes: Pseudomonas_stutzeri_SLG510A3_8__.RAST.CDS.944 and Pseudomonas_stutzeri_SLG510A3_8__.RAST.CDS.4425 and Pseudomonas_stutzeri_SLG510A3_8__.RAST.CDS.3259 and Pseudomonas_stutzeri_SLG510A3_8__.RAST.CDS.1001 and Pseudomonas_stutzeri_SLG510A3_8__.RAST.CDS.714 and Pseudomonas_stutzeri_SLG510A3_8__.RAST.CDS.737 and Pseudomonas_stutzeri_SLG510A3_8__.RAST.CDS.952 and Pseudomonas_stutzeri_SLG510A3_8__.RAST.CDS.719 and Pseudomonas_stutzeri_SLG510A3_8__.RAST.CDS.726 and Pseudomonas_stutzeri_SLG510A3_8__.RAST.CDS.735 and Pseudomonas_stutzeri_SLG510A3_8__.RAST.CDS.1821 and Pseudomonas_stutzeri_SLG510A3_8__.RAST.CDS.721 and Pseudomonas_stutzeri_SLG510A3_8__.RAST.CDS.711 and Pseudomonas_stutzeri_SLG510A3_8__.RAST.CDS.610 and Pseudomonas_stutzeri_SLG510A3_8__.RAST.CDS.741 and Pseudomonas_stutzeri_SLG510A3_8__.RAST.CDS.736 and Pseudomonas_stutzeri_SLG510A3_8__.RAST.CDS.722 and Pseudomonas_stutzeri_SLG510A3_8__.RAST.CDS.3015 and Pseudomonas_stutzeri_SLG510A3_8__.RAST.CDS.2830 and Pseudomonas_stutzeri_SLG510A3_8__.RAST.CDS.949 and Pseudomonas_stutzeri_SLG510A3_8__.RAST.CDS.740 and Pseudomonas_stutzeri_SLG510A3_8__.RAST.CDS.1816 and Pseudomonas_stutzeri_SLG510A3_8__.RAST.CDS.732 and Pseudomonas_stutzeri_SLG510A3_8__.RAST.CDS.126 and Pseudomonas_stutzeri_SLG510A3_8__.RAST.CDS.125 and Pseudomonas_stutzeri_SLG510A3_8__.RAST.CDS.730 and Pseudomonas_stutzeri_SLG510A3_8__.RAST.CDS.745 and Pseudomonas_stutzeri_SLG510A3_8__.RAST.CDS.1473 and Pseudomonas_stutzeri_SLG510A3_8__.RAST.CDS.1184 and Pseudomonas_stutzeri_SLG510A3_8__.RAST.CDS.718 and Pseudomonas_stutzeri_SLG510A3_8__.RAST.CDS.1820 and Pseudomonas_stutzeri_SLG510A3_8__.RAST.CDS.1003 and Pseudomonas_stutzeri_SLG510A3_8__.RAST.CDS.9 and Pseudomonas_stutzeri_SLG510A3_8__.RAST.CDS.701 and Pseudomonas_stutzeri_SLG510A3_8__.RAST.CDS.3552 and Pseudomonas_stutzeri_SLG510A3_8__.RAST.CDS.734 and unknown gene and Pseudomonas_stutzeri_SLG510A3_8__.RAST.CDS.729 and Pseudomonas_stutzeri_SLG510A3_8__.RAST.CDS.2110 and Pseudomonas_stutzeri_SLG510A3_8__.RAST.CDS.21 and Pseudomonas_stutzeri_SLG510A3_8__.RAST.CDS.709 and Pseudomonas_stutzeri_SLG510A3_8__.RAST.CDS.727 and (Pseudomonas_stutzeri_SLG510A3_8__.RAST.CDS.2659 or Pseudomonas_stutzeri_SLG510A3_8__.RAST.CDS.3899 or Pseudomonas_stutzeri_SLG510A3_8__.RAST.CDS.3898) and Pseudomonas_stutzeri_SLG510A3_8__.RAST.CDS.1317 and Pseudomonas_stutzeri_SLG510A3_8__.RAST.CDS.743 and Pseudomonas_stutzeri_SLG510A3_8__.RAST.CDS.1002 and Pseudomonas_stutzeri_SLG510A3_8__.RAST.CDS.3216 and Pseudomonas_stutzeri_SLG510A3_8__.RAST.CDS.723 and Pseudomonas_stutzeri_SLG510A3_8__.RAST.CDS.1818 and Pseudomonas_stutzeri_SLG510A3_8__.RAST.CDS.731 and Pseudomonas_stutzeri_SLG510A3_8__.RAST.CDS.3781 and unknown gene and Pseudomonas_stutzeri_SLG510A3_8__.RAST.CDS.742 and Pseudomonas_stutzeri_SLG510A3_8__.RAST.CDS.1819 and Pseudomonas_stutzeri_SLG510A3_8__.RAST.CDS.710 and Pseudomonas_stutzeri_SLG510A3_8__.RAST.CDS.945 and Pseudomonas_stutzeri_SLG510A3_8__.RAST.CDS.10 and (Pseudomonas_stutzeri_SLG510A3_8__.RAST.CDS.2633 or Pseudomonas_stutzeri_SLG510A3_8__.RAST.CDS.612) and (Pseudomonas_stutzeri_SLG510A3_8__.RAST.CDS.1739 or Pseudomonas_stutzeri_SLG510A3_8__.RAST.CDS.3758) and Pseudomonas_stutzeri_SLG510A3_8__.RAST.CDS.1255 and Pseudomonas_stutzeri_SLG510A3_8__.RAST.CDS.655 and Pseudomonas_stutzeri_SLG510A3_8__.RAST.CDS.2961 and Pseudomonas_stutzeri_SLG510A3_8__.RAST.CDS.733 and Pseudomonas_stutzeri_SLG510A3_8__.RAST.CDS.1051 and Pseudomonas_stutzeri_SLG510A3_8__.RAST.CDS.738 and Pseudomonas_stutzeri_SLG510A3_8__.RAST.CDS.720 and Pseudomonas_stutzeri_SLG510A3_8__.RAST.CDS.1181 and Pseudomonas_stutzeri_SLG510A3_8__.RAST.CDS.3291 and Pseudomonas_stutzeri_SLG510A3_8__.RAST.CDS.728 and Pseudomonas_stutzeri_SLG510A3_8__.RAST.CDS.724 and Pseudomonas_stutzeri_SLG510A3_8__.RAST.CDS.1050 and Pseudomonas_stutzeri_SLG510A3_8__.RAST.CDS.715 and Pseudomonas_stutzeri_SLG510A3_8__.RAST.CDS.3784 and Pseudomonas_stutzeri_SLG510A3_8__.RAST.CDS.725 and Pseudomonas_stutzeri_SLG510A3_8__.RAST.CDS.1490 and Pseudomonas_stutzeri_SLG510A3_8__.RAST.CDS.3783 and Pseudomonas_stutzeri_SLG510A3_8__.RAST.CDS.2364

4. RNA transcription (rtranscription)
   => RNA transcription  (cytoplasm)
   Genes: unknown genes and Pseudomonas_stutzeri_SLG510A3_8__.RAST.CDS.1223 and Pseudomonas_stutzeri_SLG510A3_8__.RAST.CDS.2882 and Pseudomonas_stutzeri_SLG510A3_8__.RAST.CDS.1183 and Pseudomonas_stutzeri_SLG510A3_8__.RAST.CDS.713 and unknown gene and Pseudomonas_stutzeri_SLG510A3_8__.RAST.CDS.712 and Pseudomonas_stutzeri_SLG510A3_8__.RAST.CDS.3556 and Pseudomonas_stutzeri_SLG510A3_8__.RAST.CDS.653 and Pseudomonas_stutzeri_SLG510A3_8__.RAST.CDS.4424 and Pseudomonas_stutzeri_SLG510A3_8__.RAST.CDS.744 and Pseudomonas_stutzeri_SLG510A3_8__.RAST.CDS.660

Boundary reactions, cytoplasm, leaves the system: 4-Hydroxy-benzyl alcohol; 5-deoxyribose; 5-Methylthio-D-ribose.

Boundary reactions, extracellular, both ways: meso-2,6-Diaminoheptanedioate; 2-Hydroxyphenylacetate; 4-Aminobenzoate; Malonate; L-cysteate(1-); Acetate; Acetoacetate; N-acetyl-D-glucosamine; Adenine; Adenosylcobalamin; 2-Oxoglutarate; L-alanine; L-alanyl-L-aspartate; L-alanyl-L-glutamine; L-alanyl-L-glutamate; L-alanylglycine; L-alanyl-L-histidine; L-alanyl-L-leucine; L-alanyl-L-threonine; Arbutin; L-arginine; L-aspartate; (R)-3-hydroxybutyrate; Butyrate; butanesulfonate; benzoate; Benzamide; calcium(2+); Cob(I)alamin; Cob(II)alamin; Cadmium; L-cysteinylglycine; Choline; Citrate; Chloride; Carbon dioxide; Co2+; cytosine; Cu2+; 2-deoxy-D-ribose; Ethanolamine; ethanesulfonate; Fe2+; Fe3+; Folate; D-Fructose; Fumarate; galactitol; D-Glucosamine; glycolaldehyde; D-glucose; L-glutamate; Glycyl-L-asparagine; Glycyl-L-aspartate; Glycerol; Gly-Cys; Glycyl-L-glutamine; Glycyl-L-glutamate; Glycylleucine; Glycyl-L-methionine; Glycylphenylalanine; Glycylproline; Glycyl-L-tyrosine; proton; Water; Hexadecanoate (n-C16:0); hexanesulfonate; Hg2+; L-histidine; Hypoxanthine; L-isoleucine; Isethionic acid; potassium; D-lactate; L-lactate; L-leucine; L-lysine; L-malate; Maltose; Maltohexaose; maltotriose; D-Mannose; D-Methionine; L-methionine; L-methionyl-L-alanine; L-methionine-R-sulfoxide; L-Methionine Sulfoxide; magnesium; Mn2+; D-Mannitol; 3-(n-Morpholino)Propanesulfonic Acid; Menaquinone 7; methanesulfonate; Sodium; Ammonium; NMN; Nitrite; Nitrate; O2; octadecanoate (n-C18:0); Ornithine; oxalate(2-); Lead; L-phenylalanine; Protoheme; hydrogenphosphate; Diphosphate; L-proline; Putrescine; Pyruvate; D-ribose; Riboflavin; Salicin; D-glucitol; L-serine; sulfate; Spermidine; starch, structure 1 (1,6-{7[1,4-Glc], 4[1,4-Glc]}); starch, structure 2 (1,6-{2[1,4-Glc], [1,4-Glc]}); Succinate; Sucrose; sulfoacetate; Taurine; Trehalose; L-tryptophan; thiosulfate(2-); tetradecanoate (n-C14:0); L-tyrosine; uracil; Urea; L-valine; Xanthine; Zinc.

Boundary reactions, cytoplasm, both ways: Produced biomass.

Genes: Pseudomonas_stutzeri_SLG510A3_8__.RAST.CDS.3939, Pseudomonas_stutzeri_SLG510A3_8__.RAST.CDS.3942, Pseudomonas_stutzeri_SLG510A3_8__.RAST.CDS.2568, Pseudomonas_stutzeri_SLG510A3_8__.RAST.CDS.1741, Pseudomonas_stutzeri_SLG510A3_8__.RAST.CDS.611, Pseudomonas_stutzeri_SLG510A3_8__.RAST.CDS.4, Pseudomonas_stutzeri_SLG510A3_8__.RAST.CDS.2702, Pseudomonas_stutzeri_SLG510A3_8__.RAST.CDS.654, Pseudomonas_stutzeri_SLG510A3_8__.RAST.CDS.255, Pseudomonas_stutzeri_SLG510A3_8__.RAST.CDS.2028, Pseudomonas_stutzeri_SLG510A3_8__.RAST.CDS.1740, Pseudomonas_stutzeri_SLG510A3_8__.RAST.CDS.4091, Pseudomonas_stutzeri_SLG510A3_8__.RAST.CDS.2566, Pseudomonas_stutzeri_SLG510A3_8__.RAST.CDS.2606, Pseudomonas_stutzeri_SLG510A3_8__.RAST.CDS.749, Pseudomonas_stutzeri_SLG510A3_8__.RAST.CDS.1, Pseudomonas_stutzeri_SLG510A3_8__.RAST.CDS.2821, Pseudomonas_stutzeri_SLG510A3_8__.RAST.CDS.3901, Pseudomonas_stutzeri_SLG510A3_8__.RAST.CDS.2059, Pseudomonas_stutzeri_SLG510A3_8__.RAST.CDS.2, Pseudomonas_stutzeri_SLG510A3_8__.RAST.CDS.1488, Pseudomonas_stutzeri_SLG510A3_8__.RAST.CDS.944, Pseudomonas_stutzeri_SLG510A3_8__.RAST.CDS.4425, Pseudomonas_stutzeri_SLG510A3_8__.RAST.CDS.3259, Pseudomonas_stutzeri_SLG510A3_8__.RAST.CDS.1001, Pseudomonas_stutzeri_SLG510A3_8__.RAST.CDS.714, Pseudomonas_stutzeri_SLG510A3_8__.RAST.CDS.737, Pseudomonas_stutzeri_SLG510A3_8__.RAST.CDS.952, Pseudomonas_stutzeri_SLG510A3_8__.RAST.CDS.719, Pseudomonas_stutzeri_SLG510A3_8__.RAST.CDS.726, Pseudomonas_stutzeri_SLG510A3_8__.RAST.CDS.735, Pseudomonas_stutzeri_SLG510A3_8__.RAST.CDS.1821, Pseudomonas_stutzeri_SLG510A3_8__.RAST.CDS.721, Pseudomonas_stutzeri_SLG510A3_8__.RAST.CDS.711, Pseudomonas_stutzeri_SLG510A3_8__.RAST.CDS.610, Pseudomonas_stutzeri_SLG510A3_8__.RAST.CDS.741, Pseudomonas_stutzeri_SLG510A3_8__.RAST.CDS.736, Pseudomonas_stutzeri_SLG510A3_8__.RAST.CDS.722, Pseudomonas_stutzeri_SLG510A3_8__.RAST.CDS.3015, Pseudomonas_stutzeri_SLG510A3_8__.RAST.CDS.2830, Pseudomonas_stutzeri_SLG510A3_8__.RAST.CDS.949, Pseudomonas_stutzeri_SLG510A3_8__.RAST.CDS.740, Pseudomonas_stutzeri_SLG510A3_8__.RAST.CDS.1816, Pseudomonas_stutzeri_SLG510A3_8__.RAST.CDS.732, Pseudomonas_stutzeri_SLG510A3_8__.RAST.CDS.126, Pseudomonas_stutzeri_SLG510A3_8__.RAST.CDS.125, Pseudomonas_stutzeri_SLG510A3_8__.RAST.CDS.730, Pseudomonas_stutzeri_SLG510A3_8__.RAST.CDS.745, Pseudomonas_stutzeri_SLG510A3_8__.RAST.CDS.1473, Pseudomonas_stutzeri_SLG510A3_8__.RAST.CDS.1184, Pseudomonas_stutzeri_SLG510A3_8__.RAST.CDS.718, Pseudomonas_stutzeri_SLG510A3_8__.RAST.CDS.1820, Pseudomonas_stutzeri_SLG510A3_8__.RAST.CDS.1003, Pseudomonas_stutzeri_SLG510A3_8__.RAST.CDS.9, Pseudomonas_stutzeri_SLG510A3_8__.RAST.CDS.701, Pseudomonas_stutzeri_SLG510A3_8__.RAST.CDS.3552, Pseudomonas_stutzeri_SLG510A3_8__.RAST.CDS.734, Pseudomonas_stutzeri_SLG510A3_8__.RAST.CDS.729, Pseudomonas_stutzeri_SLG510A3_8__.RAST.CDS.2110, Pseudomonas_stutzeri_SLG510A3_8__.RAST.CDS.21, Pseudomonas_stutzeri_SLG510A3_8__.RAST.CDS.709, Pseudomonas_stutzeri_SLG510A3_8__.RAST.CDS.727, Pseudomonas_stutzeri_SLG510A3_8__.RAST.CDS.2659, Pseudomonas_stutzeri_SLG510A3_8__.RAST.CDS.3899, Pseudomonas_stutzeri_SLG510A3_8__.RAST.CDS.3898, Pseudomonas_stutzeri_SLG510A3_8__.RAST.CDS.1317, Pseudomonas_stutzeri_SLG510A3_8__.RAST.CDS.743, Pseudomonas_stutzeri_SLG510A3_8__.RAST.CDS.1002, Pseudomonas_stutzeri_SLG510A3_8__.RAST.CDS.3216, Pseudomonas_stutzeri_SLG510A3_8__.RAST.CDS.723, Pseudomonas_stutzeri_SLG510A3_8__.RAST.CDS.1818, Pseudomonas_stutzeri_SLG510A3_8__.RAST.CDS.731, Pseudomonas_stutzeri_SLG510A3_8__.RAST.CDS.3781, Pseudomonas_stutzeri_SLG510A3_8__.RAST.CDS.742, Pseudomonas_stutzeri_SLG510A3_8__.RAST.CDS.1819, Pseudomonas_stutzeri_SLG510A3_8__.RAST.CDS.710, Pseudomonas_stutzeri_SLG510A3_8__.RAST.CDS.945, Pseudomonas_stutzeri_SLG510A3_8__.RAST.CDS.10, Pseudomonas_stutzeri_SLG510A3_8__.RAST.CDS.2633, Pseudomonas_stutzeri_SLG510A3_8__.RAST.CDS.612, Pseudomonas_stutzeri_SLG510A3_8__.RAST.CDS.1739, Pseudomonas_stutzeri_SLG510A3_8__.RAST.CDS.3758, Pseudomonas_stutzeri_SLG510A3_8__.RAST.CDS.1255, Pseudomonas_stutzeri_SLG510A3_8__.RAST.CDS.655, Pseudomonas_stutzeri_SLG510A3_8__.RAST.CDS.2961, Pseudomonas_stutzeri_SLG510A3_8__.RAST.CDS.733, Pseudomonas_stutzeri_SLG510A3_8__.RAST.CDS.1051, Pseudomonas_stutzeri_SLG510A3_8__.RAST.CDS.738, Pseudomonas_stutzeri_SLG510A3_8__.RAST.CDS.720, Pseudomonas_stutzeri_SLG510A3_8__.RAST.CDS.1181, Pseudomonas_stutzeri_SLG510A3_8__.RAST.CDS.3291, Pseudomonas_stutzeri_SLG510A3_8__.RAST.CDS.728, Pseudomonas_stutzeri_SLG510A3_8__.RAST.CDS.724, Pseudomonas_stutzeri_SLG510A3_8__.RAST.CDS.1050, Pseudomonas_stutzeri_SLG510A3_8__.RAST.CDS.715, Pseudomonas_stutzeri_SLG510A3_8__.RAST.CDS.3784, Pseudomonas_stutzeri_SLG510A3_8__.RAST.CDS.725, Pseudomonas_stutzeri_SLG510A3_8__.RAST.CDS.1490, Pseudomonas_stutzeri_SLG510A3_8__.RAST.CDS.3783, Pseudomonas_stutzeri_SLG510A3_8__.RAST.CDS.2364, Pseudomonas_stutzeri_SLG510A3_8__.RAST.CDS.1223, Pseudomonas_stutzeri_SLG510A3_8__.RAST.CDS.2882, Pseudomonas_stutzeri_SLG510A3_8__.RAST.CDS.1183, Pseudomonas_stutzeri_SLG510A3_8__.RAST.CDS.713, Pseudomonas_stutzeri_SLG510A3_8__.RAST.CDS.712, Pseudomonas_stutzeri_SLG510A3_8__.RAST.CDS.3556, Pseudomonas_stutzeri_SLG510A3_8__.RAST.CDS.653, Pseudomonas_stutzeri_SLG510A3_8__.RAST.CDS.4424, Pseudomonas_stutzeri_SLG510A3_8__.RAST.CDS.744, Pseudomonas_stutzeri_SLG510A3_8__.RAST.CDS.660